A KEGG organism pathway
Organism: Mycobacterium canettii CIPT 140010059 (Prokaryotes > Bacteria > Actinomycetota > Mycobacterium)
Derived from the reference map by orthology, which does not show that the pathway is active here.
Only part of this genome's gene assignments is listed here.

[Reaction sequence 1]
1. Triacylglycerol => 1,2-Diacyl-sn-glycerol. Triacylglycerol + H2O <=> 1,2-Diacyl-sn-glycerol + Fatty acid (R02250, EC 3.1.1.3). Catalysed by triacylglycerol lipase: PE_PGRS63 (MCAN_31231).
2. 1,2-Diacyl-sn-glycerol => 1-Acylglycerol. 1,2-Diacyl-sn-glycerol + H2O <=> 1-Acylglycerol + Fatty acid (R02687, EC 3.1.1.3). Catalysed by triacylglycerol lipase: PE_PGRS63.
3. 1-Acylglycerol => Glycerol. 1-Acylglycerol + H2O <=> Glycerol + Fatty acid (R01351, EC 3.1.1.23). Catalysed by acylglycerol lipase: MCAN_01891.

[Further reactions]
sn-Glycerol 3-phosphate => 1-Acyl-sn-glycerol 3-phosphate. sn-Glycerol 3-phosphate + Acyl-CoA <=> 1-Acyl-sn-glycerol 3-phosphate + CoA (R00851, EC 2.3.1.15). Catalysed by glycerol-3-phosphate O-acyltransferase: plsB1 (MCAN_15731), plsB2 (MCAN_25191).
1-Acyl-sn-glycerol 3-phosphate => Phosphatidate. Phosphatidate + CoA <=> 1-Acyl-sn-glycerol 3-phosphate + Acyl-CoA (R02241, EC 2.3.1.51). Catalysed by 1-acyl-sn-glycerol-3-phosphate acyltransferase: MCAN_22041.
1,2-Diacyl-sn-glycerol => Triacylglycerol. Triacylglycerol + CoA <=> 1,2-Diacyl-sn-glycerol + Acyl-CoA (R02251, EC 2.3.1.20). Catalysed by wax synthase / diacylglycerol O-acyltransferase: MCAN_02271, MCAN_08951, MCAN_14411, MCAN_17761, MCAN_23071, MCAN_25211, MCAN_31131, MCAN_31141, MCAN_31441, MCAN_32521, MCAN_33971, MCAN_34941, MCAN_37561, MCAN_37611; diacylglycerol O-acyltransferase / trehalose O-mycolyltransferase / mycolyltransferase Ag85: fbpC (MCAN_01321), fbpB (MCAN_19011), fbpA (MCAN_38231).
sn-Glycerol 3-phosphate => Glycerol. sn-Glycerol 3-phosphate + H2O <=> Glycerol + Orthophosphate (R00841, EC 3.1.3.21). Catalysed by glycerol-1-phosphatase: MCAN_17011.
Glycerol => sn-Glycerol 3-phosphate. ATP + Glycerol <=> ADP + sn-Glycerol 3-phosphate (R00847, EC 2.7.1.30). Catalysed by glycerol kinase: glpK (MCAN_37171).
1,2-Diacyl-sn-glycerol => Phosphatidate. ATP + 1,2-Diacyl-sn-glycerol <=> ADP + Phosphatidate (R02240, EC 2.7.1.107). Catalysed by diacylglycerol kinase (ATP): MCAN_22741.
D-Glyceraldehyde <=> D-Glycerate. D-Glyceraldehyde + NAD+ + H2O <=> D-Glycerate + NADH + H+ (R01752, EC 1.2.1.3). Catalysed by aldehyde dehydrogenase (NAD+): MCAN_01501, MCAN_02291, aldA (MCAN_07721).
D-Glycerate => 2-Phospho-D-glycerate. D-Glycerate + ATP <=> 2-Phospho-D-glycerate + ADP (R08572, EC 2.7.1.165). Catalysed by glycerate 2-kinase: MCAN_22271.
Glycerol <=> D-Glyceraldehyde. Glycerol + NADP+ <=> D-Glyceraldehyde + NADPH + H+ (R01041, EC 1.1.1.2). Catalysed by alcohol dehydrogenase (NADP+): adhC (MCAN_30701).

This pathway is Glycerolipid metabolism - Mycobacterium canettii CIPT 140010059.
KEGG pathway mce00561
Class: Metabolism > Lipid metabolism

[Modules complete in this genome]
Acylglycerol degradation (M00098)
